Lysine biosynthesis - Acidithiobacillus sp. M4-SHS-6
KEGG pathway acms00300
Organism: Acidithiobacillus sp. M4-SHS-6 (Prokaryotes > Bacteria > other Pseudomonadota > Acidithiobacillus)
Derived from the reference map by orthology, which does not show that the pathway is active here.
Only part of this genome's gene assignments is listed here.
Class: Metabolism > Amino acid metabolism

[Reactions]
  (2S,4S)-4-Hydroxy-2,3,4,5-tetrahydrodipicolinate => 2,3,4,5-Tetrahydrodipicolinate. 2,3,4,5-Tetrahydrodipicolinate + NAD+ + H2O <=> (2S,4S)-4-Hydroxy-2,3,4,5-tetrahydrodipicolinate + NADH + H+ (R04198, EC 1.17.1.8). Catalysed by 4-hydroxy-tetrahydrodipicolinate reductase: dapB (ACJU26_12885).
  (2S,4S)-4-Hydroxy-2,3,4,5-tetrahydrodipicolinate => 2,3,4,5-Tetrahydrodipicolinate. 2,3,4,5-Tetrahydrodipicolinate + NADP+ + H2O <=> (2S,4S)-4-Hydroxy-2,3,4,5-tetrahydrodipicolinate + NADPH + H+ (R04199, EC 1.17.1.8). Catalysed by 4-hydroxy-tetrahydrodipicolinate reductase: dapB.
  LL-2,6-Diaminoheptanedioate <=> meso-2,6-Diaminoheptanedioate (R02735, EC 5.1.1.7). Catalysed by diaminopimelate epimerase: dapF (ACJU26_13305).
  N-Succinyl-LL-2,6-diaminoheptanedioate => LL-2,6-Diaminoheptanedioate. N-Succinyl-LL-2,6-diaminoheptanedioate + H2O <=> Succinate + LL-2,6-Diaminoheptanedioate (R02734, EC 3.5.1.18). Catalysed by succinyl-diaminopimelate desuccinylase: dapE (ACJU26_10725).
  UDP-N-acetylmuramoyl-L-alanyl-gamma-D-glutamyl-meso-2,6-diaminopimelate => UDP-N-acetylmuramoyl-L-alanyl-D-glutamyl-6-carboxy-L-lysyl-D-alanyl-D-alanine. ATP + UDP-N-acetylmuramoyl-L-alanyl-gamma-D-glutamyl-meso-2,6-diaminopimelate + D-Alanyl-D-alanine <=> ADP + Orthophosphate + UDP-N-acetylmuramoyl-L-alanyl-D-glutamyl-6-carboxy-L-lysyl-D-alanyl-D-alanine (R04617, EC 6.3.2.10). Catalysed by UDP-N-acetylmuramoyl-tripeptide--D-alanyl-D-alanine ligase: murF (ACJU26_14670).

[Modules complete in this genome]
  Lysine biosynthesis, succinyl-DAP pathway, aspartate => lysine (M00016)
